One subsystem of OtherAsp_10_50_loc (panAsp-GEM), a genome-scale metabolic model of Aspergillus: 10 reactions and 5 genes.

- NADPH + H+ + 3-Ketoglutaryl-[acp] methyl ester <=> NADP+ + 3-Hydroxyglutaryl-[acp] methyl ester in the cytoplasm. 3-hydroxyglutaryl-[acp]-methyl-ester:NADP+ oxidoreductase (EC 1.1.1.100), encoded by cluster_2325. Included by getKEGGModelForOrganism (using HMMs)
- NADPH + H+ + 3-Ketoglutaryl-[acp] methyl ester <=> NADP+ + 3-Hydroxyglutaryl-[acp] methyl ester in the cytoplasm. 3-hydroxyglutaryl-[acp]-methyl-ester:NADP+ oxidoreductase (EC 1.1.1.100), encoded by cluster_14804. Included by getKEGGModelForOrganism (using HMMs)
- NADPH + H+ + 3-Ketoglutaryl-[acp] methyl ester <=> NADP+ + 3-Hydroxyglutaryl-[acp] methyl ester in the cytoplasm. 3-hydroxyglutaryl-[acp]-methyl-ester:NADP+ oxidoreductase (EC 1.1.1.100), encoded by cluster_14476. Included by getKEGGModelForOrganism (using HMMs)
- NADPH + H+ + 3-Ketopimeloyl-[acp] methyl ester <=> NADP+ + 3-Hydroxypimeloyl-[acp] methyl ester in the cytoplasm. 3-hydroxypimeloyl-[acp]-methyl-ester:NADP+ oxidoreductase (EC 1.1.1.100), encoded by cluster_2325. Included by getKEGGModelForOrganism (using HMMs)
- NADPH + H+ + 3-Ketopimeloyl-[acp] methyl ester <=> NADP+ + 3-Hydroxypimeloyl-[acp] methyl ester in the cytoplasm. 3-hydroxypimeloyl-[acp]-methyl-ester:NADP+ oxidoreductase (EC 1.1.1.100), encoded by cluster_14804. Included by getKEGGModelForOrganism (using HMMs)
- NADPH + H+ + 3-Ketopimeloyl-[acp] methyl ester <=> NADP+ + 3-Hydroxypimeloyl-[acp] methyl ester in the cytoplasm. 3-hydroxypimeloyl-[acp]-methyl-ester:NADP+ oxidoreductase (EC 1.1.1.100), encoded by cluster_14476. Included by getKEGGModelForOrganism (using HMMs)
- NADPH + H+ + 3-Ketoglutaryl-[acp] methyl ester <=> NADP+ + 3-Hydroxyglutaryl-[acp] methyl ester in the peroxisome. 3-hydroxyglutaryl-[acp]-methyl-ester:NADP+ oxidoreductase (EC 1.1.1.100), encoded by cluster_13789. Included by getKEGGModelForOrganism (using HMMs)
- NADPH + H+ + 3-Ketopimeloyl-[acp] methyl ester <=> NADP+ + 3-Hydroxypimeloyl-[acp] methyl ester in the peroxisome. 3-hydroxypimeloyl-[acp]-methyl-ester:NADP+ oxidoreductase (EC 1.1.1.100), encoded by cluster_13789. Included by getKEGGModelForOrganism (using HMMs)
- NADPH + H+ + 3-Ketoglutaryl-[acp] methyl ester <=> NADP+ + 3-Hydroxyglutaryl-[acp] methyl ester in the extracellular. 3-hydroxyglutaryl-[acp]-methyl-ester:NADP+ oxidoreductase (EC 1.1.1.100), encoded by cluster_12797. Included by getKEGGModelForOrganism (using HMMs)
- NADPH + H+ + 3-Ketopimeloyl-[acp] methyl ester <=> NADP+ + 3-Hydroxypimeloyl-[acp] methyl ester in the extracellular. 3-hydroxypimeloyl-[acp]-methyl-ester:NADP+ oxidoreductase (EC 1.1.1.100), encoded by cluster_12797. Included by getKEGGModelForOrganism (using HMMs)

Genes: cluster_2325, cluster_14804, cluster_14476, cluster_13789, cluster_12797

Subsystem: Biotin metabolism